One subsystem of Path2Models BMID000000141486, a genome-scale metabolic model of Methanothermobacter marburgensis (strain DSM 2133 / 14651 / NBRC 100331 / OCM 82 / Marburg): 4 reactions and 3 genes.
The model assigns no subsystems; reactions are grouped by the KEGG pathway of their KEGG reaction, so a group may be only a fragment of its pathway. Arrows are two-way because the pipeline did not curate directions.

- H2O + L-glutamine zwitterion ⇌ NH4(+) + L-glutamate in the intracellular. L-Glutamine amidohydrolase (EC 1.4.1.13, 1.4.7.1, 3.5.1.2, 3.5.1.38, 4.3.3.6, 6.3.5.4, 6.3.5.5), encoded by glnA [MTBMA_c01570]. KEGG R00256.
- H2O + NAD(+) + L-glutamate ⇌ H(+) + NADH(2-) + NH4(+) + 2-oxoglutarate in the intracellular. L-glutamate:NAD+ oxidoreductase (deaminating) (EC 1.4.1.2, 1.4.1.3, 1.4.1.4), encoded by MTBMA_RS02285 [MTBMA_c04630]. KEGG R00243.
- H2O + NADP(+) + L-glutamate ⇌ H(+) + NH4(+) + 2-oxoglutarate + NADPH in the intracellular. L-Glutamate:NADP+ oxidoreductase (deaminating) (EC 1.4.1.13, 1.4.1.2, 1.4.1.3, 1.4.1.4), encoded by MTBMA_RS02285 [MTBMA_c04630]. KEGG R00248.
- H(+) + ADP + phosphate + UDP-N-acetylmuramoyl-L-alanyl-D-glutamate(4-) ⇌ UDP-N-acetylmuramoyl-L-alaninate(3-) + ATP + D-glutamate in the intracellular. UDP-N-acetylmuramoyl-L-alanine:D-glutamate ligase(ADP-forming) (EC 6.3.2.9), encoded by MTBMA_RS04500 [MTBMA_c09190]. KEGG R02783.

Genes: glnA, MTBMA_RS04500, MTBMA_RS02285

Subsystem: D-Glutamine and D-glutamate metabolism